One subsystem of GPB:bin_000083 (msysbio/microbetag), a genome-scale metabolic model of an organism or community that the file does not name: 18 reactions.
The model file names no subsystems; reactions are grouped by the subsystem or pathway that their identifiers have in BiGG, VMH, KEGG or MetaCyc, so a group may be only a fragment of its pathway.

1. CO2 transport via diffusion (extracellular to periplasm)
   CO2 [extracellular space] <-> CO2 [periplasm]
   Genes: none (spontaneous)

2. H2O transport via diffusion (extracellular to periplasm)
   H2O [extracellular space] <-> H2O [periplasm]
   Genes: none (spontaneous)

3. Ammonia transport via diffusion (extracellular to periplasm)
   Ammonium [extracellular space] <-> Ammonium [periplasm]
   Genes: none (spontaneous)

4. Oxygen transport via diffusion (extracellular to periplasm)
   O2 [extracellular space] <-> O2 [periplasm]
   Genes: none (spontaneous)

Boundary reactions, extracellular space, both ways: Meso-2,6-Diaminoheptanedioate; Agmatine; D-Alanyl-D-alanine; N-Acetyl-D-glucosamine(anhydrous)N-Acetylmuramic acid; Cadmium; Cellobiose; D-Alanine; L-Glutamine; Reduced glutathione; Hexanoate (n-C6:0); L-Methionine; Manganese; Nitrous oxide; Nitrate.

Subsystem: Transport, Outer Membrane Porin